D-Glutamine and D-glutamate metabolism in an organism or community that the file does not name
Subsystem of E_coli_KTE31_388739.3_gf_NN (MGXlab/DNNGIOR), a genome-scale metabolic model of an organism or community that the file does not name. It holds 3 reactions.
The model file names no subsystems; reactions are grouped by the subsystem or pathway that their identifiers have in BiGG, VMH, KEGG or MetaCyc, so a group may be only a fragment of its pathway.

- L-Glutamate ⇌ D-Glutamate in the cytosol. L-Glutamate racemase (EC 5.1.1.3), no gene assigned.
- D-Glutamate + UDP-N-acetylmuramoyl-L-alanine + ATP → UDP-N-acetylmuramoyl-L-alanyl-D-glutamate + ADP + Phosphate + H+ in the cytosol. UDP-N-acetylmuramoyl-L-alanine:D-glutamate ligase(ADP-forming) (EC 6.3.2.9), no gene assigned.
- UDP-MurNAc + ATP + L-Alanine → UDP-N-acetylmuramoyl-L-alanine + ADP + Phosphate + H+ in the cytosol. UDP-N-acetylmuramate:L-alanine ligase (ADP-forming) (EC 6.3.2.8), no gene assigned.